One subsystem of reduced_model_S36 (LewisLabUCSD/iCHO3K), a genome-scale metabolic model of an organism or community that the file does not name: 27 reactions and 60 genes.

1. dolichyl-beta-D-mannosyl-phosphate:protein-serine O-D-mannosyltransferase
   dolichyl phosphate d-mannose + protein-linked serine or threonine residue (o-glycosylation site) -> H+ + dolichyl phosphate(2-) + mser  (endoplasmic reticulum)
   Genes: Pomt1 and Pomt2

2. mser transport
   mser [endoplasmic reticulum] -> mser [Golgi apparatus]
   Genes: Sar1b or (Sar1a and Sec13 and Sec31a) or (Sec31b and Sec23a) or (Sec23b and Sec24c) or Sec24a or Sec24b or Sec24d

3. protein O-linked mannose N-acetylglucosaminyltransferase
   udp-n-acetyl-d-glucosamine + mser -> udp c9h11n2o12p2 + nmser  (Golgi apparatus)
   Genes: Pomgnt1

4. UDP-galactose:N-acetyl-beta-D-glucosaminylglycopeptide beta-1,4-galactosyltransferase
   udpgalactose + nmser -> udp c9h11n2o12p2 + (gal)1 (glcnac)1 (man)1 (ser/thr)1  (Golgi apparatus)
   Genes: B4galt1 or B4galt3 or B4galt2 or B4galt5

5. protein O-mannose beta-1,4-N-acetylglucosaminyltransferase
   udp-n-acetyl-d-glucosamine + mser -> udp c9h11n2o12p2 + n(m)ser  (endoplasmic reticulum)
   Genes: Pomgnt2

6. protein O-mannose beta-1,3-N-acetylgalactosaminyltransferase
   n(m)ser + udp-n-acetyl-d-galactosamine(2-) -> udp c9h11n2o12p2 + (galnac)1 (glcnac)1 (man)1 (ser/thr)1  (endoplasmic reticulum)
   Genes: B3galnt2

7. protein-O-mannose kinase
   (galnac)1 (glcnac)1 (man)1 (ser/thr)1 + atp c10h12n5o13p3 -> adp c10h12n5o10p2 + (galnac)1 (glcnac)1 (man)1 (ser/thr)1-Phosphate  (endoplasmic reticulum)
   Genes: Pomk

8. GDP-Fucose Protein O-Fucosyltransferase
   protein-linked serine or threonine residue (o-glycosylation site) + gdp-l-fucose -> H+ + fucosyl-polypeptide + GDP  (endoplasmic reticulum)
   Genes: Pofut1 or Pofut2

9. fser transport
   fucosyl-polypeptide [endoplasmic reticulum] -> fucosyl-polypeptide [Golgi apparatus]

10. UDP-D-GlcNAc:O-L-fucosylpeptide 3-beta-N-acetyl-D-glucosaminyltransferase
   udp-n-acetyl-d-glucosamine + fucosyl-polypeptide -> H+ + udp c9h11n2o12p2 + n-acetylglucosaminyl, fucosyl-polypeptide  (Golgi apparatus)
   Genes: Lfng or Mfng or Rfng

11. UDP-galactose:N-acetyl-beta-D-glucosaminylglycopeptide beta-1,4-galactosyltransferase
   udpgalactose + n-acetylglucosaminyl, fucosyl-polypeptide -> H+ + udp c9h11n2o12p2 + galactosyl, n-acetylglucosaminyl, fucosyl-polypeptide  (Golgi apparatus)
   Genes: B4galt1 or B4galt3 or B4galt2 or B4galt5

12. UDP-glucose:O-linked fucose beta-1,3-glucosyltransferase
   fucosyl-polypeptide + udpglucose -> H+ + udp c9h11n2o12p2 + glucosyl, fucosyl-polypeptide  (endoplasmic reticulum)
   Genes: B3glct

13. UDP-galactose:N-acetyl-beta-D-glucosaminylglycopeptide beta-1,4-galactosyltransferase
   udpgalactose + n2mser -> udp c9h11n2o12p2 + (gal)2 (glcnac)2 (man)1 (ser/thr)1  (Golgi apparatus)
   Genes: B4galt1 or B4galt3 or B4galt2 or B4galt5

14. protein O-glucosyltransferase
   protein-linked serine or threonine residue (o-glycosylation site) + udpglucose -> udp c9h11n2o12p2 + [protein]-3-o-(beta-d-xylosyl)-l-serine  (endoplasmic reticulum)
   Genes: Poglut1 or Xylt1 or Xylt2

15. UDP-xylose:glucoside alpha-1,3-xylosyltransferase
   [protein]-3-o-(beta-d-xylosyl)-l-serine + udp-d-xylose -> udp c9h11n2o12p2 + xylalpha(1-3)glcbeta-ser53-egf-like domain of bovine factor ix(45-87)  (endoplasmic reticulum)
   Genes: Gxylt1 or Gxylt2

16. D-Ribitol-5-Phosphate Cytidylyltransferase
   H+ + ctp c9h12n3o14p3 + d-ribitol 5-phosphate -> diphosphate + cdp-ribitol  (cytosol)
   Genes: Crppa

17. Core 2 acetylglucosaminyltransferase, Golgi apparatus, EC 2.4.1.102
   udp-n-acetyl-d-glucosamine + t antigen (core 1) -> H+ + udp c9h11n2o12p2 + core2 g  (Golgi apparatus)
   Genes: Gcnt1 or Gcnt3 or Gcnt4

18. Core 3 beta-GlcNAc-transferase, Golgi apparatus, EC 2.4.1.147
   udp-n-acetyl-d-glucosamine + tn antigen g -> H+ + udp c9h11n2o12p2 + core3 g  (Golgi apparatus)
   Genes: B3gnt6

19. Core 4 beta6-GalNAc-transferase, Golgi apparatus, EC 2.4.1.148
   udp-n-acetyl-d-glucosamine + core3 g -> H+ + udp c9h11n2o12p2 + core4 g  (Golgi apparatus)
   Genes: Gcnt3

20. Core 6 beta-GlcNAc-transferase A, Golgi apparatus
   udp-n-acetyl-d-glucosamine + tn antigen g -> H+ + udp c9h11n2o12p2 + core6 g  (Golgi apparatus)
   Genes: Gcnt1

21. N-acetylgalactosamine 4-beta-galactosyltransferase, Golgi apparatus
   udpgalactose + core6 g -> H+ + udp c9h11n2o12p2 + f1alpha  (Golgi apparatus)
   Genes: B4galt5

22. GalNAc transferase, Golgi apparatus
   udp-n-acetyl-d-galactosamine + protein-linked serine or threonine residue (o-glycosylation site) -> H+ + udp c9h11n2o12p2 + tn antigen g  (Golgi apparatus)
   Genes: Galnt6 or Galnt1 or Galnt2 or Galnt13 or Galnt8 or Galnt7 or Galnt15 or Galnt3 or Galnt9 or Galnt10 or Galnt5 or Galnt11 or Galnt12 or LOC100765247 or Galnt14 or Galnt18 or Galnt16 or Galnt17 or Galntl6

23. Beta-1, 3-Galactosyl-O-Glycosyl-Glycoprotein Beta-1, 6-N-Acetylglucosaminyltransferase
   udp-n-acetyl-d-glucosamine + tn antigen g -> udp c9h11n2o12p2 + (galnac)1 (glcnac)1 (ser/thr)1  (Golgi apparatus)
   Genes: Gcnt3 or Gcnt4 or Gcnt1

24. HMR 7181
   udpgalactose + (galnac)1 (glcnac)1 (ser/thr)1 -> udp c9h11n2o12p2 + (gal)1 (galnac)1 (glcnac)1 (ser/thr)1  (Golgi apparatus)
   Genes: B4galt5

25. N-acetylgalactosamine 3-beta-galactosyltransferase, Golgi apparatus, EC 2.4.1.122
   udpgalactose + tn antigen g -> H+ + udp c9h11n2o12p2 + t antigen (core 1)  (Golgi apparatus)
   Genes: C1galt1

26. GlcNAc transferase, Golgi apparatus
   udp-n-acetyl-d-glucosamine + protein-linked serine or threonine residue (o-glycosylation site) -> H+ + udp c9h11n2o12p2 + bigg id not found in bigg  (Golgi apparatus)
   Genes: Eogt or Ogt

27. O-GlcNAcase
   h2o + bigg id not found in bigg -> protein-linked serine or threonine residue (o-glycosylation site) + n-acetyl-d-glucosamine  (Golgi apparatus)
   Genes: Oga

Subsystem: O-GLYCAN SYNTHESIS